# Probable phospholipid-transporting ATPase IC (gene ATP8B1, UniProt O43520, HMDBP01192, locus 18q21-q22|18q21.31); also called ATPase class I type 8B member 1, Familial intrahepatic cholestasis type 1 (part 4 of 22)

Organism: Homo sapiens

## Associated metabolites
PE(24:0/20:3(5Z,8Z,11Z)); PE(24:0/20:3(8Z,11Z,14Z)); PE(24:0/20:4(5Z,8Z,11Z,14Z)); PE(24:0/20:4(8Z,11Z,14Z,17Z)); PE(24:0/20:5(5Z,8Z,11Z,14Z,17Z)); PE(24:0/22:0); PE(24:0/22:1(13Z)); PE(24:0/22:2(13Z,16Z)); PE(24:0/22:4(7Z,10Z,13Z,16Z)); PE(24:0/22:5(4Z,7Z,10Z,13Z,16Z)); PE(24:0/22:5(7Z,10Z,13Z,16Z,19Z)); PE(24:0/22:6(4Z,7Z,10Z,13Z,16Z,19Z)); PE(24:0/24:0); PE(24:0/24:1(15Z)); PE(24:0/P-16:0); PE(24:0/P-18:0); PE(24:0/P-18:1(11Z)); PE(24:0/P-18:1(9Z)); PE(24:1(15Z)/14:0); PE(24:1(15Z)/14:1(9Z)); PE(24:1(15Z)/15:0); PE(24:1(15Z)/16:0); PE(24:1(15Z)/16:1(9Z)); PE(24:1(15Z)/18:0); PE(24:1(15Z)/18:1(11Z)); PE(24:1(15Z)/18:1(9Z)); PE(24:1(15Z)/18:2(9Z,12Z)); PE(24:1(15Z)/18:3(6Z,9Z,12Z)); PE(24:1(15Z)/18:3(9Z,12Z,15Z)); PE(24:1(15Z)/18:4(6Z,9Z,12Z,15Z)); PE(24:1(15Z)/20:0); PE(24:1(15Z)/20:1(11Z)); PE(24:1(15Z)/20:2(11Z,14Z)); PE(24:1(15Z)/20:3(5Z,8Z,11Z)); PE(24:1(15Z)/20:3(8Z,11Z,14Z)); PE(24:1(15Z)/20:4(5Z,8Z,11Z,14Z)); PE(24:1(15Z)/20:4(8Z,11Z,14Z,17Z)); PE(24:1(15Z)/20:5(5Z,8Z,11Z,14Z,17Z)); PE(24:1(15Z)/22:0); PE(24:1(15Z)/22:1(13Z)); PE(24:1(15Z)/22:2(13Z,16Z)); PE(24:1(15Z)/22:4(7Z,10Z,13Z,16Z)); PE(24:1(15Z)/22:5(4Z,7Z,10Z,13Z,16Z)); PE(24:1(15Z)/22:5(7Z,10Z,13Z,16Z,19Z)); PE(24:1(15Z)/22:6(4Z,7Z,10Z,13Z,16Z,19Z)); PE(24:1(15Z)/24:0); PE(24:1(15Z)/24:1(15Z)); PE(24:1(15Z)/P-16:0); PE(24:1(15Z)/P-18:0); PE(24:1(15Z)/P-18:1(11Z)); PE(24:1(15Z)/P-18:1(9Z)); PA(16:0/16:0); PA(16:0/18:1(11Z)); PA(16:0/18:1(9Z)); PA(16:0/18:2(9Z,12Z)); PA(18:0/18:2(9Z,12Z)); PA(18:1(11Z)/18:1(11Z)); PA(18:1(11Z)/18:1(9Z)); PA(18:1(9Z)/18:1(11Z)); PA(18:1(9Z)/18:1(9Z)); PC(20:3(8Z,11Z,14Z)/20:1(11Z)); PC(22:1(13Z)/18:1(11Z)); PC(P-16:0/14:0); PC(P-16:0/14:1(9Z)); PC(P-16:0/15:0); PC(P-16:0/16:0); PC(P-16:0/16:1(9Z)); PC(P-16:0/18:0); PC(P-16:0/18:1(11Z)); PC(P-16:0/18:1(9Z)); PC(P-16:0/18:2(9Z,12Z)); PC(P-16:0/18:3(6Z,9Z,12Z)); PC(P-16:0/18:3(9Z,12Z,15Z)); PC(P-16:0/18:4(6Z,9Z,12Z,15Z)); PC(P-16:0/20:0); PC(P-16:0/20:1(11Z)); PC(P-16:0/20:2(11Z,14Z)); PC(P-16:0/20:3(5Z,8Z,11Z)); PC(P-16:0/20:3(8Z,11Z,14Z)); PC(P-16:0/20:4(5Z,8Z,11Z,14Z)); PC(P-16:0/20:4(8Z,11Z,14Z,17Z)); PC(P-16:0/20:5(5Z,8Z,11Z,14Z,17Z)); PC(P-16:0/22:0); PC(P-16:0/22:1(13Z)); PC(P-16:0/22:2(13Z,16Z)); PC(P-16:0/22:4(7Z,10Z,13Z,16Z)); PC(P-16:0/22:5(4Z,7Z,10Z,13Z,16Z)); PC(P-16:0/22:5(7Z,10Z,13Z,16Z,19Z)); PC(P-16:0/22:6(4Z,7Z,10Z,13Z,16Z,19Z)); PC(P-16:0/24:0); PC(P-16:0/24:1(15Z)); PC(P-16:0/P-16:0); PC(P-16:0/P-18:1(11Z)); PC(P-16:0/P-18:1(9Z)); PC(P-18:0/14:0); PC(P-18:0/14:1(9Z)); PC(P-18:0/15:0); PC(P-18:0/16:0); PC(P-18:0/16:1(9Z)); PC(P-18:0/18:0); PC(P-18:0/18:1(11Z)); PC(P-18:0/18:1(9Z)); PC(P-18:0/18:2(9Z,12Z)); PC(P-18:0/18:3(6Z,9Z,12Z)); PC(P-18:0/18:3(9Z,12Z,15Z)); PC(P-18:0/18:4(6Z,9Z,12Z,15Z)); PC(P-18:0/20:0); PC(P-18:0/20:1(11Z)); PC(P-18:0/20:2(11Z,14Z)); PC(P-18:0/20:3(5Z,8Z,11Z)); PC(P-18:0/20:3(8Z,11Z,14Z)); PC(P-18:0/20:4(5Z,8Z,11Z,14Z)); PC(P-18:0/20:4(8Z,11Z,14Z,17Z)); PC(P-18:0/20:5(5Z,8Z,11Z,14Z,17Z)); PC(P-18:0/22:0); PC(P-18:0/22:1(13Z)); PC(P-18:0/22:2(13Z,16Z)); PC(P-18:0/22:4(7Z,10Z,13Z,16Z)); PC(P-18:0/22:5(4Z,7Z,10Z,13Z,16Z)); PC(P-18:0/22:5(7Z,10Z,13Z,16Z,19Z)); PC(P-18:0/22:6(4Z,7Z,10Z,13Z,16Z,19Z)); PC(P-18:0/24:0); PC(P-18:0/24:1(15Z)); PC(P-18:0/P-18:1(11Z)); PC(P-18:0/P-18:1(9Z)); PC(P-18:1(11Z)/14:0); PC(P-18:1(11Z)/14:1(9Z)); PC(P-18:1(11Z)/15:0); PC(P-18:1(11Z)/16:0); PC(P-18:1(11Z)/16:1(9Z)); PC(P-18:1(11Z)/18:0); PC(P-18:1(11Z)/18:1(11Z)); PC(P-18:1(11Z)/18:1(9Z)); PC(P-18:1(11Z)/18:2(9Z,12Z)); PC(P-18:1(11Z)/18:3(6Z,9Z,12Z)); PC(P-18:1(11Z)/18:3(9Z,12Z,15Z)); PC(P-18:1(11Z)/18:4(6Z,9Z,12Z,15Z)); PC(P-18:1(11Z)/20:0); PC(P-18:1(11Z)/20:1(11Z)); PC(P-18:1(11Z)/20:2(11Z,14Z)); PC(P-18:1(11Z)/20:3(5Z,8Z,11Z)); PC(P-18:1(11Z)/20:3(8Z,11Z,14Z)); PC(P-18:1(11Z)/20:4(5Z,8Z,11Z,14Z)); PC(P-18:1(11Z)/20:4(8Z,11Z,14Z,17Z)); PC(P-18:1(11Z)/20:5(5Z,8Z,11Z,14Z,17Z)); PC(P-18:1(11Z)/22:0); PC(P-18:1(11Z)/22:1(13Z)); PC(P-18:1(11Z)/22:2(13Z,16Z)); PC(P-18:1(11Z)/22:4(7Z,10Z,13Z,16Z)); PC(P-18:1(11Z)/22:5(4Z,7Z,10Z,13Z,16Z)); PC(P-18:1(11Z)/22:5(7Z,10Z,13Z,16Z,19Z)); PC(P-18:1(11Z)/22:6(4Z,7Z,10Z,13Z,16Z,19Z)); PC(P-18:1(11Z)/24:0); PC(P-18:1(11Z)/24:1(15Z)); PC(P-18:1(11Z)/P-16:0); PC(P-18:1(11Z)/P-18:0); PC(P-18:1(11Z)/P-18:1(11Z)); PC(P-18:1(11Z)/P-18:1(9Z)); PC(P-18:1(9Z)/14:0); PC(P-18:1(9Z)/14:1(9Z)); PC(P-18:1(9Z)/15:0); PC(P-18:1(9Z)/16:0); PC(P-18:1(9Z)/16:1(9Z)); PC(P-18:1(9Z)/18:0); PC(P-18:1(9Z)/18:1(11Z)); PC(P-18:1(9Z)/18:1(9Z)); PC(P-18:1(9Z)/18:2(9Z,12Z)); PC(P-18:1(9Z)/18:3(6Z,9Z,12Z)); PC(P-18:1(9Z)/18:3(9Z,12Z,15Z)); PC(P-18:1(9Z)/18:4(6Z,9Z,12Z,15Z)); PC(P-18:1(9Z)/20:0); PC(P-18:1(9Z)/20:1(11Z)); PC(P-18:1(9Z)/20:2(11Z,14Z)); PC(P-18:1(9Z)/20:3(5Z,8Z,11Z)); PC(P-18:1(9Z)/20:3(8Z,11Z,14Z)); PC(P-18:1(9Z)/20:4(5Z,8Z,11Z,14Z)); PC(P-18:1(9Z)/20:4(8Z,11Z,14Z,17Z)); PC(P-18:1(9Z)/20:5(5Z,8Z,11Z,14Z,17Z)); PC(P-18:1(9Z)/22:0); PC(P-18:1(9Z)/22:1(13Z)); PC(P-18:1(9Z)/22:2(13Z,16Z)); PC(P-18:1(9Z)/22:4(7Z,10Z,13Z,16Z)); PC(P-18:1(9Z)/22:5(4Z,7Z,10Z,13Z,16Z)); PC(P-18:1(9Z)/22:5(7Z,10Z,13Z,16Z,19Z)); PC(P-18:1(9Z)/22:6(4Z,7Z,10Z,13Z,16Z,19Z)); PC(P-18:1(9Z)/24:0); PC(P-18:1(9Z)/24:1(15Z)); PC(P-18:1(9Z)/P-16:0); PC(P-18:1(9Z)/P-18:0); PC(P-18:1(9Z)/P-18:1(11Z)); PC(P-18:1(9Z)/P-18:1(9Z)); PE(P-16:0/14:0); PE(P-16:0/14:1(9Z)); PE(P-16:0/15:0); PE(P-16:0/16:0); PE(P-16:0/16:1(9Z)); PE(P-16:0/18:0); PEP-16:0/18:1(11Z)); PE(P-16:0/18:1(9Z)); PE(P-16:0/18:2(9Z,12Z)); PE(P-16:0/18:3(6Z,9Z,12Z)); PE(P-16:0/18:3(9Z,12Z,15Z)); PE(P-16:0/18:4(6Z,9Z,12Z,15Z)); PE(P-16:0/20:0); PE(P-16:0/20:1(11Z)); PE(P-16:0/20:2(11Z,14Z)); PE(P-16:0/20:3(5Z,8Z,11Z)); PE(P-16:0/20:3(8Z,11Z,14Z)); PE(P-16:0/20:4(5Z,8Z,11Z,14Z)); PE(P-16:0/20:4(8Z,11Z,14Z,17Z)); PE(P-16:0/20:5(5Z,8Z,11Z,14Z,17Z)); PE(P-16:0/22:0); PE(P-16:0/22:1(13Z)); PE(P-16:0/22:2(13Z,16Z)); PE(P-16:0/22:4(7Z,10Z,13Z,16Z)); PE(P-16:0/22:5(4Z,7Z,10Z,13Z,16Z)); PE(P-16:0/22:5(7Z,10Z,13Z,16Z,19Z)); PE(P-16:0/24:0); PE(P-16:0/24:1(15Z)); PE(P-18:0/14:0); PE(P-18:0/14:1(9Z)); PE(P-18:0/15:0); PE(P-18:0/16:0); PE(P-18:0/16:1(9Z)); PE(P-18:0/18:0); PE(P-18:0/18:1(11Z)); PE(P-18:0/18:1(9Z)); PE(P-18:0/18:2(9Z,12Z)); PE(P-18:0/18:3(6Z,9Z,12Z)); PE(P-18:0/18:3(9Z,12Z,15Z)); PE(P-18:0/18:4(6Z,9Z,12Z,15Z)); PE(P-18:0/20:0); PE(P-18:0/20:1(11Z)); PE(P-18:0/20:2(11Z,14Z)); PE(P-18:0/20:3(5Z,8Z,11Z)); PE(P-18:0/20:3(8Z,11Z,14Z)); PE(P-18:0/20:4(8Z,11Z,14Z,17Z)); PE(P-18:0/20:5(5Z,8Z,11Z,14Z,17Z)); PE(P-18:0/22:0); PE(P-18:0/22:1(13Z)); PE(P-18:0/22:2(13Z,16Z)); PE(P-18:0/22:4(7Z,10Z,13Z,16Z)); PE(P-18:0/22:5(4Z,7Z,10Z,13Z,16Z)); PE(P-18:0/22:5(7Z,10Z,13Z,16Z,19Z)); PE(P-18:0/22:6(4Z,7Z,10Z,13Z,16Z,19Z)); PE(P-18:0/24:0); PE(P-18:0/24:1(15Z)); PE(P-18:1(11Z)/14:0); PE(P-18:1(11Z)/14:1(9Z)); PE(P-18:1(11Z)/15:0); PE(P-18:1(11Z)/16:0); PE(P-18:1(11Z)/16:1(9Z)); PE(P-18:1(11Z)/18:0); PE(P-18:1(11Z)/18:1(11Z)); PE(P-18:1(11Z)/18:1(9Z)); PE(P-18:1(11Z)/18:2(9Z,12Z)); PE(P-18:1(11Z)/18:3(6Z,9Z,12Z)); PE(P-18:1(11Z)/18:3(9Z,12Z,15Z)); PE(P-18:1(11Z)/18:4(6Z,9Z,12Z,15Z)); PE(P-18:1(11Z)/20:0); PE(P-18:1(11Z)/20:1(11Z)); PE(P-18:1(11Z)/20:2(11Z,14Z)); PE(P-18:1(11Z)/20:3(5Z,8Z,11Z)); PE(P-18:1(11Z)/20:3(8Z,11Z,14Z)); PE(P-18:1(11Z)/20:4(5Z,8Z,11Z,14Z)); PE(P-18:1(11Z)/20:4(8Z,11Z,14Z,17Z)); PE(P-18:1(11Z)/20:5(5Z,8Z,11Z,14Z,17Z)); PE(P-18:1(11Z)/22:0); PE(P-18:1(11Z)/22:1(13Z)); PE(P-18:1(11Z)/22:2(13Z,16Z)); PE(P-18:1(11Z)/22:4(7Z,10Z,13Z,16Z)); PE(P-18:1(11Z)/22:5(4Z,7Z,10Z,13Z,16Z)); PE(P-18:1(11Z)/22:5(7Z,10Z,13Z,16Z,19Z)); PE(P-18:1(11Z)/22:6(4Z,7Z,10Z,13Z,16Z,19Z)); PE(P-18:1(11Z)/24:0); PE(P-18:1(11Z)/24:1(15Z)); PE(P-18:1(9Z)/14:0); PE(P-18:1(9Z)/14:1(9Z)); PE(P-18:1(9Z)/15:0); PE(P-18:1(9Z)/16:0); PE(P-18:1(9Z)/16:1(9Z)); PE(P-18:1(9Z)/18:0); PE(P-18:1(9Z)/18:1(11Z)); PE(P-18:1(9Z)/18:1(9Z)); PE(P-18:1(9Z)/18:2(9Z,12Z)); PE(P-18:1(9Z)/18:3(6Z,9Z,12Z)); PE(P-18:1(9Z)/18:3(9Z,12Z,15Z)); PE(P-18:1(9Z)/18:4(6Z,9Z,12Z,15Z)); PE(P-18:1(9Z)/20:0); PE(P-18:1(9Z)/20:1(11Z)); PE(P-18:1(9Z)/20:2(11Z,14Z)); PE(P-18:1(9Z)/20:3(5Z,8Z,11Z)); PE(P-18:1(9Z)/20:3(8Z,11Z,14Z)); PE(P-18:1(9Z)/20:4(5Z,8Z,11Z,14Z)); PE(P-18:1(9Z)/20:4(8Z,11Z,14Z,17Z)); PE(P-18:1(9Z)/20:5(5Z,8Z,11Z,14Z,17Z)); PE(P-18:1(9Z)/22:0); PE(P-18:1(9Z)/22:1(13Z)); PE(P-18:1(9Z)/22:2(13Z,16Z)); PE(P-18:1(9Z)/22:4(7Z,10Z,13Z,16Z)); PE(P-18:1(9Z)/22:5(4Z,7Z,10Z,13Z,16Z)); PE(P-18:1(9Z)/22:5(7Z,10Z,13Z,16Z,19Z)); PE(P-18:1(9Z)/22:6(4Z,7Z,10Z,13Z,16Z,19Z)); PE(P-18:1(9Z)/24:0); PE(P-18:1(9Z)/24:1(15Z)); Adenosine triphosphate; ADP; Phosphate; Water; LysoPE(P-16:0/0:0) (PMID 12486725); PE(O-16:0/18:1(9Z)) (PMID 12486725); PC(O-16:0/18:2(9Z,12Z)) (PMID 12486725); PE(P-18:0/20:4(5Z,8Z,11Z,14Z)) (PMID 12486725); PE(P-16:0/22:6(4Z,7Z,10Z,13Z,16Z,19Z)) (PMID 12486725); PC(18:1(9Z)e/2:0); PA(O-16:0/18:0); PA(P-16:0/18:2(9Z,12Z)); PA(O-20:4(5Z,8Z,11Z,14Z)/2:0); PC(O-14:0/16:0); PC(O-14:0/16:1(9Z)); PC(O-16:0/14:1(9Z)); PC(O-16:0/16:1(9Z)); PC(O-16:0/18:0); PC(O-16:0/20:0); PC(O-16:0/20:4(8Z,11Z,14Z,17Z)); PC(O-16:0/22:0); PC(O-16:0/22:6(4Z,7Z,10Z,13Z,16Z,19Z)); PC(O-16:1(9Z)/14:1(9Z)); PC(O-16:1(9Z)/16:1(9Z)); PC(O-16:1(9Z)/18:0); PC(O-16:1(9Z)/18:2(9Z,12Z)); PC(O-16:1(9Z)/20:0); PC(O-16:1(9Z)/20:4(8Z,11Z,14Z,17Z)); PC(O-16:1(9Z)/22:0); PC(O-18:0/18:0); PC(O-18:0/18:2(9Z,12Z)); PC(O-18:0/20:0); PC(O-18:0/20:4(8Z,11Z,14Z,17Z)); PC(O-18:0/22:0); PC(O-18:0/22:6(4Z,7Z,10Z,13Z,16Z,19Z)); PC(O-18:0/24:0); PC(O-18:1(11Z)/16:0); PC(O-18:1(11Z)/18:2(9Z,12Z)); PC(O-18:1(9Z)/16:0); PC(O-18:1(9Z)/18:0); PC(O-18:1(9Z)/18:1(11Z)); PC(O-18:1(9Z)/18:2(9Z,12Z)); PC(O-18:1(9Z)/20:0); PC(O-18:1(9Z)/20:1(11Z)); PC(O-18:1(9Z)/20:4(8Z,11Z,14Z,17Z)); PC(O-18:1(9Z)/22:0); PC(O-18:1(9Z)/24:0); PC(O-18:2(9Z,12Z)/18:2(9Z,12Z)); PC(O-18:2(9Z,12Z)/20:0); PC(O-18:2(9Z,12Z)/22:0); PC(O-18:2(9Z,12Z)/24:0); PC(O-20:0/18:3(6Z,9Z,12Z)); PC(O-20:0/18:3(9Z,12Z,15Z)); PC(O-20:0/20:0); PC(O-20:0/20:4(8Z,11Z,14Z,17Z)); PC(O-20:0/22:0); PC(O-20:1(11Z)/20:4(8Z,11Z,14Z,17Z)); PC(O-22:0/18:3(6Z,9Z,12Z)); PC(O-22:0/18:3(9Z,12Z,15Z)); PC(O-22:0/20:1(11Z)); PC(O-22:0/20:4(8Z,11Z,14Z,17Z)); PC(O-22:0/22:3(10Z,13Z,16Z)); PC(O-22:0/22:6(4Z,7Z,10Z,13Z,16Z,19Z)); PC(O-22:1(13Z)/20:4(8Z,11Z,14Z,17Z)); PC(O-22:1(13Z)/22:2(13Z,16Z)); PC(O-22:1(13Z)/22:3(10Z,13Z,16Z)); PC(O-22:2(13Z,16Z)/20:2(11Z,14Z)); PC(O-22:2(13Z,16Z)/22:2(13Z,16Z)); PC(O-22:2(13Z,16Z)/22:3(10Z,13Z,16Z)); PC(O-22:3(10Z,13Z,16Z)/22:3(10Z,13Z,16Z)); PC(O-24:0/18:3(6Z,9Z,12Z)); PC(O-24:0/18:3(9Z,12Z,15Z)); PC(O-24:0/20:4(8Z,11Z,14Z,17Z)); Perifosine; PC(14:0/18:1(12Z)-2OH(9,10)); PC(14:0/18:1(12Z)-O(9S,10R)); PC(14:0/18:1(9Z)-O(12,13)); PC(14:0/18:2(10E,12Z)+=O(9)); PC(14:0/18:2(9Z,11E)+=O(13)); PC(14:0/18:3(10,12,15)-OH(9)); PC(14:0/18:3(9,11,15)-OH(13)); PC(14:0/20:3(5Z,11Z,14Z)-O(8,9)); PC(14:0/20:3(5Z,8Z,11Z)-O(14R,15S)); PC(14:0/20:3(5Z,8Z,14Z)-O(11S,12R)); PC(14:0/20:3(6,8,11)-OH(5)); PC(14:0/20:3(8Z,11Z,14Z)-2OH(5,6)); PC(14:0/20:3(8Z,11Z,14Z)-O(5,6)); PC(14:0/20:4(5E,8Z,12Z,14Z)-OH(11R)); PC(14:0/20:4(5Z,7E,11Z,14Z)-OH(9)); PC(14:0/20:4(5Z,8Z,10E,14Z)-OH(12S)); PC(14:0/20:4(5Z,8Z,11Z,13E)+=O(15)); PC(14:0/20:4(5Z,8Z,11Z,13E)-OH(15S)); PC(14:0/20:4(5Z,8Z,11Z,14Z)-OH(16R)); PC(14:0/20:4(5Z,8Z,11Z,14Z)-OH(17)); PC(14:0/20:4(5Z,8Z,11Z,14Z)-OH(18R)); PC(14:0/20:4(5Z,8Z,11Z,14Z)-OH(19S)); PC(14:0/20:4(5Z,8Z,11Z,14Z)-OH(20)); PC(14:0/20:4(6E,8Z,11Z,13E)-2OH(5S,15S)); PC(14:0/20:4(6E,8Z,11Z,14Z)+=O(5)); PC(14:0/20:4(6E,8Z,11Z,14Z)-OH(5S)); PC(14:0/20:4(6Z,8E,10E,14Z)-2OH(5S,12R)); PC(14:0/20:4(7E,9E,11Z,13E)-3OH(5S,6R,15S)); PC(14:0/20:4(8Z,11Z,14Z,17Z)-2OH(5S,6R)); PC(14:0/20:5(5Z,8Z,10E,14Z,17Z)-OH(12)); PC(14:0/20:5(5Z,8Z,11Z,14Z,16E)-OH(18)); PC(14:0/20:5(5Z,8Z,11Z,14Z,16E)-OH(18R)); PC(14:0/20:5(6E,8Z,11Z,14Z,17Z)-OH(5)); PC(14:0/20:5(7Z,9Z,11E,13E,17Z)-3OH(5,6,15)); PC(14:0/22:5(4Z,7Z,10Z,13Z,19Z)-O(16,17)); PC(14:0/22:6(4Z,7Z,10Z,12E,16Z,19Z)-OH(14)); PC(14:0/22:6(4Z,7Z,10Z,13E,15E,19Z)-OH(17)); PC(14:0/22:6(4Z,7Z,11E,13Z,15E,19Z)-2OH(10S,17)); PC(14:0/22:6(4Z,8Z,10Z,13Z,16Z,19Z)-OH(7)); PC(14:0/22:6(5Z,7Z,10Z,13Z,16Z,19Z)-OH(4)); PC(14:0/22:6(5Z,8E,10Z,13Z,15E,19Z)-2OH(7S, 17S)); PC(14:0/5-iso PGF2VI); PC(14:0/6 keto-PGF1alpha); PC(14:0/LTE4); PC(14:0/PGD1); PC(14:0/PGD2); PC(14:0/PGE1); PC(14:0/PGE2); PC(14:0/PGF1alpha); PC(14:0/PGF2alpha); PC(14:0/PGJ2); PC(14:0/TXB2); PC(14:1(9Z)/18:1(12Z)-2OH(9,10)); PC(14:1(9Z)/18:1(12Z)-O(9S,10R)); PC(14:1(9Z)/18:1(9Z)-O(12,13)); PC(14:1(9Z)/18:2(10E,12Z)+=O(9)); PC(14:1(9Z)/18:2(9Z,11E)+=O(13)); PC(14:1(9Z)/18:3(10,12,15)-OH(9)); PC(14:1(9Z)/18:3(9,11,15)-OH(13)); PC(14:1(9Z)/20:3(5Z,11Z,14Z)-O(8,9)); PC(14:1(9Z)/20:3(5Z,8Z,11Z)-O(14R,15S)); PC(14:1(9Z)/20:3(5Z,8Z,14Z)-O(11S,12R)); PC(14:1(9Z)/20:3(6,8,11)-OH(5)); PC(14:1(9Z)/20:3(8Z,11Z,14Z)-2OH(5,6)); PC(14:1(9Z)/20:3(8Z,11Z,14Z)-O(5,6)); PC(14:1(9Z)/20:4(5E,8Z,12Z,14Z)-OH(11R)); PC(14:1(9Z)/20:4(5Z,7E,11Z,14Z)-OH(9)); PC(14:1(9Z)/20:4(5Z,8Z,10E,14Z)-OH(12S)); PC(14:1(9Z)/20:4(5Z,8Z,11Z,13E)+=O(15)); PC(14:1(9Z)/20:4(5Z,8Z,11Z,13E)-OH(15S)); PC(14:1(9Z)/20:4(5Z,8Z,11Z,14Z)-OH(16R)); PC(14:1(9Z)/20:4(5Z,8Z,11Z,14Z)-OH(17)); PC(14:1(9Z)/20:4(5Z,8Z,11Z,14Z)-OH(18R)); PC(14:1(9Z)/20:4(5Z,8Z,11Z,14Z)-OH(19S)); PC(14:1(9Z)/20:4(5Z,8Z,11Z,14Z)-OH(20)); PC(14:1(9Z)/20:4(6E,8Z,11Z,13E)-2OH(5S,15S)); PC(14:1(9Z)/20:4(6E,8Z,11Z,14Z)+=O(5)); PC(14:1(9Z)/20:4(6E,8Z,11Z,14Z)-OH(5S)); PC(14:1(9Z)/20:4(6Z,8E,10E,14Z)-2OH(5S,12R)); PC(14:1(9Z)/20:4(7E,9E,11Z,13E)-3OH(5S,6R,15S)); PC(14:1(9Z)/20:4(8Z,11Z,14Z,17Z)-2OH(5S,6R)); PC(14:1(9Z)/20:5(5Z,8Z,10E,14Z,17Z)-OH(12)); PC(14:1(9Z)/20:5(5Z,8Z,11Z,14Z,16E)-OH(18)); PC(14:1(9Z)/20:5(5Z,8Z,11Z,14Z,16E)-OH(18R)); PC(14:1(9Z)/20:5(6E,8Z,11Z,14Z,17Z)-OH(5)); PC(14:1(9Z)/20:5(7Z,9Z,11E,13E,17Z)-3OH(5,6,15)); PC(14:1(9Z)/22:5(4Z,7Z,10Z,13Z,19Z)-O(16,17)); PC(14:1(9Z)/22:6(4Z,7Z,10Z,12E,16Z,19Z)-OH(14)); PC(14:1(9Z)/22:6(4Z,7Z,10Z,13E,15E,19Z)-OH(17)); PC(14:1(9Z)/22:6(4Z,7Z,11E,13Z,15E,19Z)-2OH(10S,17)); PC(14:1(9Z)/22:6(4Z,8Z,10Z,13Z,16Z,19Z)-OH(7)); PC(14:1(9Z)/22:6(5Z,7Z,10Z,13Z,16Z,19Z)-OH(4)); PC(14:1(9Z)/22:6(5Z,8E,10Z,13Z,15E,19Z)-2OH(7S, 17S)); PC(14:1(9Z)/5-iso PGF2VI); PC(14:1(9Z)/6 keto-PGF1alpha); PC(14:1(9Z)/LTE4); PC(14:1(9Z)/PGD1); PC(14:1(9Z)/PGD2); PC(14:1(9Z)/PGE1); PC(14:1(9Z)/PGE2); PC(14:1(9Z)/PGF1alpha); PC(14:1(9Z)/PGF2alpha); PC(14:1(9Z)/PGJ2); PC(14:1(9Z)/TXB2); PC(15:0/18:1(12Z)-2OH(9,10)); PC(15:0/18:1(12Z)-O(9S,10R)); PC(15:0/18:1(9Z)-O(12,13)); PC(15:0/18:2(10E,12Z)+=O(9)); PC(15:0/18:2(9Z,11E)+=O(13)); PC(15:0/18:3(10,12,15)-OH(9)); PC(15:0/18:3(9,11,15)-OH(13)); PC(15:0/20:3(5Z,11Z,14Z)-O(8,9)); PC(15:0/20:3(5Z,8Z,11Z)-O(14R,15S)); PC(15:0/20:3(5Z,8Z,14Z)-O(11S,12R)); PC(15:0/20:3(6,8,11)-OH(5)); PC(15:0/20:3(8Z,11Z,14Z)-2OH(5,6)); PC(15:0/20:3(8Z,11Z,14Z)-O(5,6)); PC(15:0/20:4(5E,8Z,12Z,14Z)-OH(11R)); PC(15:0/20:4(5Z,7E,11Z,14Z)-OH(9)); PC(15:0/20:4(5Z,8Z,10E,14Z)-OH(12S)); PC(15:0/20:4(5Z,8Z,11Z,13E)+=O(15)); PC(15:0/20:4(5Z,8Z,11Z,13E)-OH(15S)); PC(15:0/20:4(5Z,8Z,11Z,14Z)-OH(16R)); PC(15:0/20:4(5Z,8Z,11Z,14Z)-OH(17)); PC(15:0/20:4(5Z,8Z,11Z,14Z)-OH(18R)); PC(15:0/20:4(5Z,8Z,11Z,14Z)-OH(19S)); PC(15:0/20:4(5Z,8Z,11Z,14Z)-OH(20)); PC(15:0/20:4(6E,8Z,11Z,13E)-2OH(5S,15S)); PC(15:0/20:4(6E,8Z,11Z,14Z)+=O(5)); PC(15:0/20:4(6E,8Z,11Z,14Z)-OH(5S)); PC(15:0/20:4(6Z,8E,10E,14Z)-2OH(5S,12R)); PC(15:0/20:4(7E,9E,11Z,13E)-3OH(5S,6R,15S)); PC(15:0/20:4(8Z,11Z,14Z,17Z)-2OH(5S,6R)); PC(15:0/20:5(5Z,8Z,10E,14Z,17Z)-OH(12)); PC(15:0/20:5(5Z,8Z,11Z,14Z,16E)-OH(18)); PC(15:0/20:5(5Z,8Z,11Z,14Z,16E)-OH(18R)); PC(15:0/20:5(6E,8Z,11Z,14Z,17Z)-OH(5)); PC(15:0/20:5(7Z,9Z,11E,13E,17Z)-3OH(5,6,15)); PC(15:0/22:5(4Z,7Z,10Z,13Z,19Z)-O(16,17)); PC(15:0/22:6(4Z,7Z,10Z,12E,16Z,19Z)-OH(14)); PC(15:0/22:6(4Z,7Z,10Z,13E,15E,19Z)-OH(17)); PC(15:0/22:6(4Z,7Z,11E,13Z,15E,19Z)-2OH(10S,17)); PC(15:0/22:6(4Z,8Z,10Z,13Z,16Z,19Z)-OH(7)); PC(15:0/22:6(5Z,7Z,10Z,13Z,16Z,19Z)-OH(4)); PC(15:0/22:6(5Z,8E,10Z,13Z,15E,19Z)-2OH(7S, 17S)); PC(15:0/5-iso PGF2VI); PC(15:0/6 keto-PGF1alpha); PC(15:0/LTE4); PC(15:0/PGD1); PC(15:0/PGD2); PC(15:0/PGE1); PC(15:0/PGE2); PC(15:0/PGF1alpha); PC(15:0/PGF2alpha); PC(15:0/PGJ2); PC(15:0/TXB2); PC(16:0/18:1(12Z)-2OH(9,10)); PC(16:0/18:1(12Z)-O(9S,10R)); PC(16:0/18:1(9Z)-O(12,13)); PC(16:0/18:2(10E,12Z)+=O(9)); PC(16:0/18:2(9Z,11E)+=O(13)); PC(16:0/18:3(10,12,15)-OH(9)); PC(16:0/18:3(9,11,15)-OH(13)); PC(16:0/19:0); PC(16:0/20:3(5Z,11Z,14Z)-O(8,9)); PC(16:0/20:3(5Z,8Z,11Z)-O(14R,15S)); PC(16:0/20:3(5Z,8Z,14Z)-O(11S,12R)); PC(16:0/20:3(6,8,11)-OH(5)); PC(16:0/20:3(8Z,11Z,14Z)-2OH(5,6)); PC(16:0/20:3(8Z,11Z,14Z)-O(5,6)); PC(16:0/20:4(5E,8Z,12Z,14Z)-OH(11R)); PC(16:0/20:4(5Z,7E,11Z,14Z)-OH(9)); PC(16:0/20:4(5Z,8Z,10E,14Z)-OH(12S)); PC(16:0/20:4(5Z,8Z,11Z,13E)+=O(15)); PC(16:0/20:4(5Z,8Z,11Z,13E)-OH(15S)); PC(16:0/20:4(5Z,8Z,11Z,14Z)-OH(16R)); PC(16:0/20:4(5Z,8Z,11Z,14Z)-OH(17)); PC(16:0/20:4(5Z,8Z,11Z,14Z)-OH(18R)); PC(16:0/20:4(5Z,8Z,11Z,14Z)-OH(19S)); PC(16:0/20:4(5Z,8Z,11Z,14Z)-OH(20)); PC(16:0/20:4(6E,8Z,11Z,13E)-2OH(5S,15S)); PC(16:0/20:4(6E,8Z,11Z,14Z)+=O(5)); PC(16:0/20:4(6E,8Z,11Z,14Z)-OH(5S)); PC(16:0/20:4(6Z,8E,10E,14Z)-2OH(5S,12R)); PC(16:0/20:4(7E,9E,11Z,13E)-3OH(5S,6R,15S)); PC(16:0/20:4(8Z,11Z,14Z,17Z)-2OH(5S,6R)); PC(16:0/20:5(5Z,8Z,10E,14Z,17Z)-OH(12)); PC(16:0/20:5(5Z,8Z,11Z,14Z,16E)-OH(18)); PC(16:0/20:5(5Z,8Z,11Z,14Z,16E)-OH(18R)); PC(16:0/20:5(6E,8Z,11Z,14Z,17Z)-OH(5)); PC(16:0/20:5(7Z,9Z,11E,13E,17Z)-3OH(5,6,15)); PC(16:0/22:5(4Z,7Z,10Z,13Z,19Z)-O(16,17)); PC(16:0/22:6(4Z,7Z,10Z,12E,16Z,19Z)-OH(14)); PC(16:0/22:6(4Z,7Z,10Z,13E,15E,19Z)-OH(17)); PC(16:0/22:6(4Z,7Z,11E,13Z,15E,19Z)-2OH(10S,17)); PC(16:0/22:6(4Z,8Z,10Z,13Z,16Z,19Z)-OH(7)); PC(16:0/22:6(5Z,7Z,10Z,13Z,16Z,19Z)-OH(4)); PC(16:0/22:6(5Z,8E,10Z,13Z,15E,19Z)-2OH(7S, 17S)); PC(16:0/5-iso PGF2VI); PC(16:0/6 keto-PGF1alpha); PC(16:0/LTE4); PC(16:0/PGD1); PC(16:0/PGD2); PC(16:0/PGE1); PC(16:0/PGE2); PC(16:0/PGF1alpha); PC(16:0/PGF2alpha); PC(16:0/PGJ2); PC(16:0/TXB2); PC(16:0p/22:6); PC(16:1(9E)/0:0); PC(16:1(9Z)/17:0); PC(16:1(9Z)/18:1(12Z)-2OH(9,10)); PC(16:1(9Z)/18:1(12Z)-O(9S,10R)); PC(16:1(9Z)/18:1(9Z)-O(12,13)); PC(16:1(9Z)/18:2(10E,12Z)+=O(9)); PC(16:1(9Z)/18:2(9Z,11E)+=O(13)); PC(16:1(9Z)/18:3(10,12,15)-OH(9)); PC(16:1(9Z)/18:3(9,11,15)-OH(13)); PC(16:1(9Z)/20:3(5Z,11Z,14Z)-O(8,9)); PC(16:1(9Z)/20:3(5Z,8Z,11Z)-O(14R,15S)); PC(16:1(9Z)/20:3(5Z,8Z,14Z)-O(11S,12R)); PC(16:1(9Z)/20:3(6,8,11)-OH(5)); PC(16:1(9Z)/20:3(8Z,11Z,14Z)-2OH(5,6)); PC(16:1(9Z)/20:3(8Z,11Z,14Z)-O(5,6)); PC(16:1(9Z)/20:4(5E,8Z,12Z,14Z)-OH(11R)); PC(16:1(9Z)/20:4(5Z,7E,11Z,14Z)-OH(9)); PC(16:1(9Z)/20:4(5Z,8Z,10E,14Z)-OH(12S)); PC(16:1(9Z)/20:4(5Z,8Z,11Z,13E)+=O(15)); PC(16:1(9Z)/20:4(5Z,8Z,11Z,13E)-OH(15S)); PC(16:1(9Z)/20:4(5Z,8Z,11Z,14Z)-OH(16R)); PC(16:1(9Z)/20:4(5Z,8Z,11Z,14Z)-OH(17)); PC(16:1(9Z)/20:4(5Z,8Z,11Z,14Z)-OH(18R)); PC(16:1(9Z)/20:4(5Z,8Z,11Z,14Z)-OH(19S)); PC(16:1(9Z)/20:4(5Z,8Z,11Z,14Z)-OH(20)); PC(16:1(9Z)/20:4(6E,8Z,11Z,13E)-2OH(5S,15S)); PC(16:1(9Z)/20:4(6E,8Z,11Z,14Z)+=O(5)); PC(16:1(9Z)/20:4(6E,8Z,11Z,14Z)-OH(5S)); PC(16:1(9Z)/20:4(6Z,8E,10E,14Z)-2OH(5S,12R)); PC(16:1(9Z)/20:4(7E,9E,11Z,13E)-3OH(5S,6R,15S)); PC(16:1(9Z)/20:4(8Z,11Z,14Z,17Z)-2OH(5S,6R)); PC(16:1(9Z)/20:5(5Z,8Z,10E,14Z,17Z)-OH(12)); PC(16:1(9Z)/20:5(5Z,8Z,11Z,14Z,16E)-OH(18)); PC(16:1(9Z)/20:5(5Z,8Z,11Z,14Z,16E)-OH(18R)); PC(16:1(9Z)/20:5(6E,8Z,11Z,14Z,17Z)-OH(5)); PC(16:1(9Z)/20:5(7Z,9Z,11E,13E,17Z)-3OH(5,6,15)); PC(16:1(9Z)/22:5(4Z,7Z,10Z,13Z,19Z)-O(16,17)); PC(16:1(9Z)/22:6(4Z,7Z,10Z,12E,16Z,19Z)-OH(14)); PC(16:1(9Z)/22:6(4Z,7Z,10Z,13E,15E,19Z)-OH(17)); PC(16:1(9Z)/22:6(4Z,7Z,11E,13Z,15E,19Z)-2OH(10S,17)); PC(16:1(9Z)/22:6(4Z,8Z,10Z,13Z,16Z,19Z)-OH(7)); PC(16:1(9Z)/22:6(5Z,7Z,10Z,13Z,16Z,19Z)-OH(4)); PC(16:1(9Z)/22:6(5Z,8E,10Z,13Z,15E,19Z)-2OH(7S, 17S)); PC(16:1(9Z)/5-iso PGF2VI); PC(16:1(9Z)/6 keto-PGF1alpha); PC(16:1(9Z)/LTE4); PC(16:1(9Z)/PGD1); PC(16:1(9Z)/PGD2); PC(16:1(9Z)/PGE1); PC(16:1(9Z)/PGE2); PC(16:1(9Z)/PGF1alpha); PC(16:1(9Z)/PGF2alpha); PC(16:1(9Z)/PGJ2); PC(16:1(9Z)/TXB2); PC(17:0/18:1(12Z)-2OH(9,10)); PC(17:0/18:1(12Z)-O(9S,10R)); PC(17:0/18:1(9Z)-O(12,13)); PC(17:0/18:2(10E,12Z)+=O(9)); PC(17:0/18:2(9Z,11E)+=O(13)); PC(17:0/18:3(10,12,15)-OH(9)); PC(17:0/18:3(9,11,15)-OH(13)); PC(17:0/20:3(5Z,11Z,14Z)-O(8,9)); PC(17:0/20:3(5Z,8Z,11Z)-O(14R,15S)); PC(17:0/20:3(5Z,8Z,14Z)-O(11S,12R)); PC(17:0/20:3(6,8,11)-OH(5)); PC(17:0/20:3(8Z,11Z,14Z)-2OH(5,6)); PC(17:0/20:3(8Z,11Z,14Z)-O(5,6)); PC(17:0/20:4(5E,8Z,12Z,14Z)-OH(11R)); PC(17:0/20:4(5Z,7E,11Z,14Z)-OH(9)); PC(17:0/20:4(5Z,8Z,10E,14Z)-OH(12S)); PC(17:0/20:4(5Z,8Z,11Z,13E)+=O(15)); PC(17:0/20:4(5Z,8Z,11Z,13E)-OH(15S)); PC(17:0/20:4(5Z,8Z,11Z,14Z)-OH(16R)); PC(17:0/20:4(5Z,8Z,11Z,14Z)-OH(17)); PC(17:0/20:4(5Z,8Z,11Z,14Z)-OH(18R)); PC(17:0/20:4(5Z,8Z,11Z,14Z)-OH(19S)); PC(17:0/20:4(5Z,8Z,11Z,14Z)-OH(20)); PC(17:0/20:4(6E,8Z,11Z,13E)-2OH(5S,15S)); PC(17:0/20:4(6E,8Z,11Z,14Z)+=O(5)); PC(17:0/20:4(6E,8Z,11Z,14Z)-OH(5S)); PC(17:0/20:4(6Z,8E,10E,14Z)-2OH(5S,12R)); PC(17:0/20:4(7E,9E,11Z,13E)-3OH(5S,6R,15S)); PC(17:0/20:4(8Z,11Z,14Z,17Z)-2OH(5S,6R)); PC(17:0/20:5(5Z,8Z,10E,14Z,17Z)-OH(12)); PC(17:0/20:5(5Z,8Z,11Z,14Z,16E)-OH(18)); PC(17:0/20:5(5Z,8Z,11Z,14Z,16E)-OH(18R)); PC(17:0/20:5(6E,8Z,11Z,14Z,17Z)-OH(5)); PC(17:0/20:5(7Z,9Z,11E,13E,17Z)-3OH(5,6,15)); PC(17:0/22:5(4Z,7Z,10Z,13Z,19Z)-O(16,17)); PC(17:0/22:6(4Z,7Z,10Z,12E,16Z,19Z)-OH(14)); PC(17:0/22:6(4Z,7Z,10Z,13E,15E,19Z)-OH(17)); PC(17:0/22:6(4Z,7Z,10Z,13Z,16Z,19Z)); PC(17:0/22:6(4Z,7Z,11E,13Z,15E,19Z)-2OH(10S,17)); PC(17:0/22:6(4Z,8Z,10Z,13Z,16Z,19Z)-OH(7)); PC(17:0/22:6(5Z,7Z,10Z,13Z,16Z,19Z)-OH(4)); PC(17:0/22:6(5Z,8E,10Z,13Z,15E,19Z)-2OH(7S, 17S)); PC(17:0/5-iso PGF2VI); PC(17:0/6 keto-PGF1alpha); PC(17:0/LTE4); PC(17:0/PGD1); PC(17:0/PGD2); PC(17:0/PGE1); PC(17:0/PGE2); PC(17:0/PGF1alpha); PC(17:0/PGF2alpha); PC(17:0/PGJ2); PC(17:0/TXB2); PC(17:2(9Z,12Z)/0:0); PC(17:2(9Z,12Z)/22:4(7Z,10Z,13Z,16Z)); PC(18:0/18:1(12Z)-2OH(9,10)); PC(18:0/18:1(12Z)-O(9S,10R)); PC(18:0/18:1(9Z)-O(12,13)); PC(18:0/18:2(10E,12Z)+=O(9)); PC(18:0/18:2(9Z,11E)+=O(13)); PC(18:0/18:3(10,12,15)-OH(9)); PC(18:0/18:3(9,11,15)-OH(13)); PC(18:0/20:3(5Z,11Z,14Z)-O(8,9)); PC(18:0/20:3(5Z,8Z,11Z)-O(14R,15S)); PC(18:0/20:3(5Z,8Z,14Z)-O(11S,12R)); PC(18:0/20:3(6,8,11)-OH(5)); PC(18:0/20:3(8Z,11Z,14Z)-2OH(5,6)); PC(18:0/20:3(8Z,11Z,14Z)-O(5,6)); PC(18:0/20:4(5E,8Z,12Z,14Z)-OH(11R)); PC(18:0/20:4(5Z,7E,11Z,14Z)-OH(9)); PC(18:0/20:4(5Z,8Z,10E,14Z)-OH(12S)); PC(18:0/20:4(5Z,8Z,11Z,13E)+=O(15)); PC(18:0/20:4(5Z,8Z,11Z,13E)-OH(15S)); PC(18:0/20:4(5Z,8Z,11Z,14Z)-OH(16R)); PC(18:0/20:4(5Z,8Z,11Z,14Z)-OH(17)); PC(18:0/20:4(5Z,8Z,11Z,14Z)-OH(18R)); PC(18:0/20:4(5Z,8Z,11Z,14Z)-OH(19S)); PC(18:0/20:4(5Z,8Z,11Z,14Z)-OH(20)); PC(18:0/20:4(6E,8Z,11Z,13E)-2OH(5S,15S)); PC(18:0/20:4(6E,8Z,11Z,14Z)+=O(5)); PC(18:0/20:4(6E,8Z,11Z,14Z)-OH(5S)); PC(18:0/20:4(6Z,8E,10E,14Z)-2OH(5S,12R)); PC(18:0/20:4(7E,9E,11Z,13E)-3OH(5S,6R,15S)); PC(18:0/20:4(8Z,11Z,14Z,17Z)-2OH(5S,6R)); PC(18:0/20:5(5Z,8Z,10E,14Z,17Z)-OH(12)); PC(18:0/20:5(5Z,8Z,11Z,14Z,16E)-OH(18)); PC(18:0/20:5(5Z,8Z,11Z,14Z,16E)-OH(18R)); PC(18:0/20:5(6E,8Z,11Z,14Z,17Z)-OH(5)); PC(18:0/20:5(7Z,9Z,11E,13E,17Z)-3OH(5,6,15)); PC(18:0/22:5(4Z,7Z,10Z,13Z,19Z)-O(16,17)); PC(18:0/22:6(4Z,7Z,10Z,12E,16Z,19Z)-OH(14)); PC(18:0/22:6(4Z,7Z,10Z,13E,15E,19Z)-OH(17)); PC(18:0/22:6(4Z,7Z,11E,13Z,15E,19Z)-2OH(10S,17)); PC(18:0/22:6(4Z,8Z,10Z,13Z,16Z,19Z)-OH(7)); PC(18:0/22:6(5Z,7Z,10Z,13Z,16Z,19Z)-OH(4)); PC(18:0/22:6(5Z,8E,10Z,13Z,15E,19Z)-2OH(7S, 17S)); PC(18:0/5-iso PGF2VI); PC(18:0/6 keto-PGF1alpha); PC(18:0/LTE4); PC(18:0/PGD1); PC(18:0/PGD2); PC(18:0/PGE1); PC(18:0/PGE2); PC(18:0/PGF1alpha); PC(18:0/PGF2alpha); PC(18:0/PGJ2); PC(18:0/TXB2); PC(18:1(11Z)/18:1(12Z)-2OH(9,10)); PC(18:1(11Z)/18:1(12Z)-O(9S,10R)); PC(18:1(11Z)/18:1(9Z)-O(12,13)); PC(18:1(11Z)/18:2(10E,12Z)+=O(9)); PC(18:1(11Z)/18:2(9Z,11E)+=O(13)); PC(18:1(11Z)/18:3(10,12,15)-OH(9)); PC(18:1(11Z)/18:3(9,11,15)-OH(13)); PC(18:1(11Z)/20:3(5Z,11Z,14Z)-O(8,9)); PC(18:1(11Z)/20:3(5Z,8Z,11Z)-O(14R,15S)); PC(18:1(11Z)/20:3(5Z,8Z,14Z)-O(11S,12R))